filtered-Reactions.tbl (DriesClose/Validation-PaRMMoSaHN): siroheme biosynthesis
Organism: an organism or community that the file does not name
3 reactions and 1 gene.

- 2 S-Adenosyl-L-methionine + UroporphyrinogenIII <=> H+ + 2 S-Adenosyl-homocysteine + Precorrin 2 in the cytosol. S-Adenosyl-L-methionine:uroporphyrin-III C-methyltransferase (EC 2.1.1.107), encoded by EGBHEG_20125.
- S-Adenosyl-L-methionine + UroporphyrinogenIII <=> H+ + S-Adenosyl-homocysteine + Precorrin 1 in the cytosol. S-adenosyl-L-methionine:uroporphyrinogen-III C-methyltransferase (EC 2.1.1.107), encoded by EGBHEG_20125.
- S-Adenosyl-L-methionine + Precorrin 1 <=> S-Adenosyl-homocysteine + Precorrin 2 in the cytosol. S-adenosyl-L-methionine:precorrin-1 C-methyltransferase (EC 2.1.1.107), encoded by EGBHEG_20125.